Organism: Saccharomyces cerevisiae S288C
Source: YMDB

Proteins
Probable 1-acyl-sn-glycerol-3-phosphate acyltransferase (SLC1, YDL052C, P33333); Glycerol-3-phosphate O-acyltransferase 1 (GPT1, YBL011W, P32784); Glycerol-3-phosphate O-acyltransferase 2 (GPT2, YKR067W, P36148); Lysophospholipid acyltransferase (ALE1, YOR175C, Q08548); CDP-diacylglycerol--glycerol-3-phosphate 3-phosphatidyltransferase (PGS1, YCL004W, P25578); Phosphatidate cytidylyltransferase (CDS1, YBR029C, P38221); Cardiolipin synthase (CRD1, YDL142C, Q07560); Lipase 5 (TGL5, YOR081C, Q12043); Lipase 4 (TGL4, YKR089C, P36165); Phosphatidylglycerophosphatase GEP4, mitochondrial (GEP4, YHR100C, P38812); Taz1p (N1NWI7); Cld1p (N1P9W4); Mitochondrial distribution and morphology protein 35 (MDM35, YKL053C-A, O60200); Mitochondrial distribution and morphology protein 10 (MDM10, YAL010C, P18409); Maintenance of mitochondrial morphology protein 1 (MMM1, YLL006W, P41800); Mitochondrial distribution and morphology protein 34 (MDM34, YGL219C, P53083); Phosphatidate cytidylyltransferase, mitochondrial (TAM41, YGR046W, P53230); Protein UPS1, mitochondrial (UPS1, YLR193C, Q05776); Lysophosphatidic acid:oleoyl-CoA acyltransferase 1 (LOA1, YPR139C, Q06508); Mitochondrial distribution and morphology protein 12 (MDM12, YOL009C, Q92328)

Metabolites
Coenzyme A; Glycerol 3-phosphate; Pyrophosphate; LPA(16:0/0:0); Cytidine triphosphate; Palmityl-CoA; Dihydroxyacetone phosphate; Cytidine monophosphate; NADPH; NADP; hexadec-2-enoyl-CoA; palmitoyl-CoA; hydron; water; phosphate; PA(16:0/16:1(9Z)); CL(14:0/16:1(11Z)/20:0/22:1(11Z)); 1-MLCL(0:0/16:0/16:0/16:0); 2-MLCL(16:0/16:0/16:0/0:0); CDP-DG(14:0/16:1(11Z)); CDP-DG(16:0/16:0); PA(14:0/16:1(11Z)); PGP(14:0/16:1(11Z)); PG(14:0/16:1(11Z)); Glycerone phosphate

Reactions of these enzymes among the pathway's metabolites
1. PA(14:0/16:1(11Z)) + Hydrogen Ion + Cytidine triphosphate => Pyrophosphate + CDP-DG(14:0/16:1(11Z)); enzyme: Phosphatidate cytidylyltransferase (CDS1), Phosphatidate cytidylyltransferase, mitochondrial (TAM41)
2. CDP-DG(14:0/16:1(11Z)) + Glycerol 3-phosphate => PGP(14:0/16:1(11Z)) + Hydrogen Ion + Cytidine monophosphate; enzyme: CDP-diacylglycerol--glycerol-3-phosphate 3-phosphatidyltransferase (PGS1)
3. PGP(14:0/16:1(11Z)) + Water => Phosphate + PG(14:0/16:1(11Z)); enzyme: Phosphatidylglycerophosphatase GEP4, mitochondrial (GEP4)
4. PG(14:0/16:1(11Z)) + CDP-DG(16:0/16:0) => Cytidine monophosphate + Hydrogen Ion + CL(14:0/16:1(11Z)/20:0/22:1(11Z)); enzyme: Cardiolipin synthase (CRD1)
5. CL(14:0/16:1(11Z)/20:0/22:1(11Z)) => 1-MLCL(0:0/16:0/16:0/16:0); enzyme: Cld1p (N1P9W4)
6. 2-MLCL(16:0/16:0/16:0/0:0) => CL(14:0/16:1(11Z)/20:0/22:1(11Z)); enzyme: Taz1p (N1NWI7)

Pathway: Cardiolipin Biosynthesis CL(14:0/16:1(11Z)/20:0/22:1(11Z)) (PW009132)